Arginine and proline metabolism in Escherichia coli str. K-12 substr. MG1655
Subsystem of EX_rib__D_e8.33-EX_cytd_e15.0Context_Model (extrevaro/e-merlin), a genome-scale metabolic model of Escherichia coli str. K-12 substr. MG1655. It holds 24 reactions and 28 genes.
The model file names no subsystems; reactions are grouped by the subsystem or pathway that their identifiers have in BiGG, VMH, KEGG or MetaCyc, so a group may be only a fragment of its pathway.

- N2-Acetyl-L-ornithine + 2-Oxoglutarate <=> N-Acetyl-L-glutamate 5-semialdehyde + L-Glutamate in the cytosol. Acetylornithine transaminase (EC 2.6.1.11), encoded by astC or argD.
- ATP C10H12N5O13P3 + L-Glutamate => ADP C10H12N5O10P2 + L-Glutamate 5-phosphate in the cytosol. Glutamate 5-kinase (EC 2.7.2.11), encoded by proB.
- L-Glutamate 5-phosphate + H+ + Nicotinamide adenine dinucleotide phosphate - reduced => L-Glutamate 5-semialdehyde + Nicotinamide adenine dinucleotide phosphate + Phosphate in the cytosol. Glutamate-5-semialdehyde dehydrogenase (EC 1.2.1.41), encoded by proA.
- L-Glutamate 5-semialdehyde => 1-Pyrroline-5-carboxylate + H2O + H+ in the cytosol. L-glutamate 5-semialdehyde dehydratase (spontaneous), spontaneous (no gene).
- 1-Pyrroline-5-carboxylate + 2 H2O + Nicotinamide adenine dinucleotide => L-Glutamate + H+ + Nicotinamide adenine dinucleotide - reduced in the cytosol. 1-pyrroline-5-carboxylate dehydrogenase (EC 1.2.1.88, 1.5.1.12), encoded by putA.
- 1-Pyrroline-5-carboxylate + 2 H+ + Nicotinamide adenine dinucleotide phosphate - reduced => Nicotinamide adenine dinucleotide phosphate + L-Proline in the cytosol. Pyrroline-5-carboxylate reductase (EC 1.5.1.2), encoded by proC.
- Flavin adenine dinucleotide oxidized + L-Proline => 1-Pyrroline-5-carboxylate + Flavin adenine dinucleotide reduced + H+ in the cytosol. Proline dehydrogenase (EC 1.5.-.-, 1.5.99.8), encoded by putA.
- S-Adenosyl-L-methionine + H+ => S-Adenosylmethioninamine + CO2 in the cytosol. Adenosylmethionine decarboxylase (EC 4.1.1.50), encoded by speD.
- S-Adenosylmethioninamine + Putrescine => 5-Methylthioadenosine + H+ + Spermidine in the cytosol. Spermidine synthase (EC 2.5.1.16), encoded by speE.
- 5-Methylthioadenosine + H2O => 5-Methylthio-D-ribose + Adenine in the cytosol. Methylthioadenosine nucleosidase (EC 3.2.2.16, 3.2.2.9), encoded by mtn.
- H2O + L-Prolinylglycine => Glycine + L-Proline in the cytosol. Aminopeptidase (pro-gly), encoded by pepD or pepN or pepB or pepA.
- L-Arginine + Succinyl-CoA => Coenzyme A + H+ + N2-Succinyl-L-arginine in the cytosol. Arginine succinyltransferase (EC 2.3.1.109), encoded by astA.
- 2 H2O + 2 H+ + N2-Succinyl-L-arginine => CO2 + 2 Ammonium + N2-Succinyl-L-ornithine in the cytosol. Succinylarginine dihydrolase (EC 3.5.3.23), encoded by astB.
- 2-Oxoglutarate + N2-Succinyl-L-ornithine => L-Glutamate + N2-Succinyl-L-glutamate 5-semialdehyde in the cytosol. Succinylornithine transaminase (EC 2.6.1.81), encoded by astC.
- H2O + Nicotinamide adenine dinucleotide + N2-Succinyl-L-glutamate 5-semialdehyde => 2 H+ + Nicotinamide adenine dinucleotide - reduced + N2-Succinyl-L-glutamate in the cytosol. Succinylglutamic semialdehyde dehydrogenase (EC 1.2.1.71), encoded by astD.
- H2O + N2-Succinyl-L-glutamate => L-Glutamate + Succinate in the cytosol. Succinylglutamate desuccinylase (EC 3.5.1.96), encoded by astE.
- L-Arginine + H+ => Agmatine + CO2 in the cytosol. Arginine decarboxylase (EC 4.1.1.19), encoded by adiA.
- Agmatine + H2O => Putrescine + Urea CH4N2O in the cytosol. Agmatinase (EC 3.5.3.11), encoded by speB.
- 2-Oxoglutarate + Putrescine => 4-Aminobutanal + L-Glutamate in the cytosol. Putrescine Transaminase (EC 2.6.1.29, 2.6.1.82), encoded by patA.
- 4-Aminobutanal + H2O + Nicotinamide adenine dinucleotide => 4-Aminobutanoate + 2 H+ + Nicotinamide adenine dinucleotide - reduced in the cytosol. Aminobutyraldehyde dehydrogenase (EC 1.2.1.-, 1.2.1.19, 1.2.1.3), encoded by patD.
- 4-Aminobutanoate + 2-Oxoglutarate => L-Glutamate + Succinic semialdehyde in the cytosol. 4-aminobutyrate transaminase (EC 2.6.1.19), encoded by puuE or gabT.
- H+ + Nicotinamide adenine dinucleotide - reduced + Succinic semialdehyde <=> Gamma-hydroxybutyrate + Nicotinamide adenine dinucleotide in the cytosol. Gamma-hydroxybutyrate dehydrogenase (NADH) (EC 1.1.1.61), encoded by yihU.
- H2O + Nicotinamide adenine dinucleotide phosphate + Succinic semialdehyde => 2 H+ + Nicotinamide adenine dinucleotide phosphate - reduced + Succinate in the cytosol. Succinate-semialdehyde dehydrogenase (NADP) (EC 1.2.1.16, 1.2.1.79), encoded by sad or gabD.
- H+ + Ornithine => CO2 + Putrescine in the cytosol. Ornithine Decarboxylase (EC 4.1.1.17), encoded by speF or speC.

Genes: puuE, gabT, patD, astC, argD, speB, speD, pepD, pepN, pepB, pepA, astA, adiA, yihU, proA, proB, mtn, speF, speC, putA, proC, astB, patA, astE, astD, speE, sad, gabD